Path2Models BMID000000140404: Phenylpropanoid biosynthesis
Organism: Rattus norvegicus
3 reactions and 1 gene.
The model assigns no subsystems; reactions are grouped by the KEGG pathway of their KEGG reaction, so a group may be only a fragment of its pathway. Arrows are two-way because the pipeline did not curate directions.

reaction | equation | compartment | EC | gene rule | PMID
MNXR15520_i: Donor:hydrogen-peroxide oxidoreductase | 4-hydroxycinnamyl alcohol <-> p-hydroxyphenyl lignin | intracellular | 1.11.1.21, 1.11.1.7 | Prdx6 | -
MNXR15083_i: Donor:hydrogen-peroxide oxidoreductase | coniferol <-> guaiacyl lignin | intracellular | 1.11.1.21, 1.11.1.7 | Prdx6 | -
MNXR35951_i: Donor:hydrogen-peroxide oxidoreductase | sinapyl alcohol <-> syringal lignin | intracellular | 1.11.1.21, 1.11.1.7 | Prdx6 | -